One subsystem of L_acidophilus_La_14 (BioSystemsUM/lab_models), a genome-scale metabolic model of an organism or community that the file does not name: 5 reactions and 2 genes.
The model file names no subsystems; reactions are grouped by the subsystem or pathway that their identifiers have in BiGG, VMH, KEGG or MetaCyc, so a group may be only a fragment of its pathway.

1. Alanyl aminopeptidase (cys-gly) (e), EC 3.4.11.1, 3.4.11.2, 3.4.11.23
   Cys Gly + H2O → L-Cysteine + Glycine  (cytoplasm)
   Genes: LA14_1840

2. R-S-Cysteinylglycine + H2O => S-Substituted L-cysteine + Glycine
   R-S-Cysteinylglycine + H2O → S-Substituted L-cysteine + Glycine  (cytoplasm)
   Genes: LA14_1840
   KEGG R04951

3. Trypanothione + Hydrogen peroxide => Trypanothione disulfide + H2O
   Trypanothione + Hydrogen peroxide → Trypanothione disulfide + 2 H2O  (cytoplasm)
   Genes: LA14_1060
   KEGG R08362

4. Tryparedoxin + Hydrogen peroxide => Tryparedoxin disulfide + H2O
   Tryparedoxin + Hydrogen peroxide → Tryparedoxin disulfide + 2 H2O  (cytoplasm)
   Genes: LA14_1060
   KEGG R08360

5. Trypanothione + Tryparedoxin disulfide => Trypanothione disulfide + Tryparedoxin
   Trypanothione + Tryparedoxin disulfide → Trypanothione disulfide + Tryparedoxin  (cytoplasm)
   KEGG R08361

Genes: LA14_1060, LA14_1840

Subsystem: Glutathione metabolism